# De Novo Triacylglycerol Biosynthesis TG(19:0/a-25:0/21:0) (PW142130)

Organism: Mus musculus
Category: Metabolic
Propagated by homology from PW034387

## Description
A triglyceride (TG, triacylglycerol, TAG, or triacylglyceride) is an ester derived from glycerol and three fatty acids. Triglycerides are the main constituents of body fat in humans and other animals, as well as vegetable fat. They are also present in the blood to enable the bidirectional transference of adipose fat and blood glucose from the liver, and are a major component of human skin oils. (Wikipedia) De novo biosynthesis of triglycerides is also known as the phosphatidic acid pathway, and it is mainly associated with the liver and adipose tissue. All membrane-localized enzymes are coloured dark green in the image. First, dihydroxyacetone phosphate (or glycerone phosphate) from glycolysis is used by the cytosolic enzyme glycerol-3-phosphate dehydrogenase [NAD(+)] to synthesize sn-glycerol 3-phosphate. Second, the mitochondrial outer membrane enzyme glycerol-3-phosphate acyltransferase esterifies an acyl-group to the sn-1 position of sn-glycerol 3-phosphate to form 1-acyl-sn-glycerol 3-phosphate (lysophosphatidic acid or LPA). The next three steps are localized to the endoplasmic reticulum membrane. The enzyme 1-acyl-sn-glycerol-3-phosphate acyltransferase converts LPA into phosphatidic acid (1,2-diacyl-sn-glycerol 3-phosphate) by esterifying an acyl-group to the sn-2 position of the glycerol backbone. Next, magnesium-dependent phosphatidate phosphatase catalyzes the conversion of phosphatidic acid into diacylglycerol. Last, the enzyme diacylglycerol O-acyltransferase synthesizes triacylglycerol from diacylglycerol and a fatty acyl-CoA.

## Reactions among these elements
1. Dihydroxyacetone phosphate + NADH => Glycerol 3-phosphate + NAD; enzyme: Glycerol-3-phosphate dehydrogenase [NAD(+)], cytoplasmic (Gpd1)
2. Nonadecanoyl-CoA + Glycerol 3-phosphate => Coenzyme A + LysoPA(19:0/0:0); enzyme: Glycerol-3-phosphate acyltransferase (Gpam), glycerol-3-phosphate acyltransferase
3. LysoPA(19:0/0:0) + Anteisopentacosanoyl-CoA => Coenzyme A + PA(19:0/a-25:0); enzyme: 1-Acyl-sn-glycerol-3-phosphate acyltransferase (Agpat2)
4. PA(19:0/a-25:0) + Water => DG(19:0/a-25:0/0:0) + Phosphate; enzyme: Phosphatidate phosphatase (Lpin1)
5. DG(19:0/a-25:0/0:0) + Heneicosanoyl-CoA => TG(19:0/a-25:0/21:0) + Coenzyme A; enzyme: Diacylglycerol O-acyltransferase

## Proteins
Glycerol-3-phosphate dehydrogenase [NAD(+)], cytoplasmic (Gpd1, P13707); Glycerol-3-phosphate dehydrogenase [NAD(+)], cytoplasmic (Gpd1, Q5DTS5); Glycerol-3-phosphate acyltransferase; 1-acyl-sn-glycerol-3-phosphate acyltransferase

## Genes in the diagram
Gpam, Agpat1, Lpin1, Dgat1

## Metabolites
Anteisopentacosanoyl-CoA; Coenzyme A; DG(19:0/a-25:0/0:0); Dihydroxyacetone phosphate; Glycerol 3-phosphate; Heneicosanoyl-CoA; Hydrogen Ion; LysoPA(19:0/0:0); NAD; NADH; Nonadecanoyl-CoA; PA(19:0/a-25:0); Phosphate; TG(19:0/a-25:0/21:0); Water